One subsystem of Model Exported from COBRA Toolbox (emilpaulitz/PCM), a genome-scale metabolic model of an organism or community that the file does not name: 3 reactions.

1. succinate-semialdehyde:NAD+ oxidoreductase, EC 1.2.1.16, 1.2.1.24
   H2O, water + NAD+ + Succinate semialdehyde => NADH + H+, proton + Succinate  (chloroplast)
   Rhea 13217, 13218; KEGG R00713; MetaNetX MNXR104540
   Note: Evidence and GPR from Uniprot or BRENDA

2. 4-aminobutanoate:2-oxoglutarate aminotransferase, EC 2.6.1.19
   alpha-Ketoglutarate, 2-Oxoglutarate + H+, proton + 4-Aminobutanoate <=> Glutamate + Succinate semialdehyde  (chloroplast)
   Rhea 23352, 23353; KEGG R01648; MetaNetX MNXR95186
   Note: Evidence and GPR from Uniprot or BRENDA

3. L-glutamate 1-carboxy-lyase (4-aminobutanoate-forming), EC 4.1.1.15
   Glutamate + H+, proton => CO2, carbon dioxide + 4-Aminobutanoate  (chloroplast)
   Rhea 17785, 17786; KEGG R00261; MetaNetX MNXR95942
   Note: Evidence and GPR from Uniprot or BRENDA

Subsystem: MetaCyc:L-glutamate degradation IV